Aminoacyl-tRNA biosynthesis - Moraxella catarrhalis 25240
KEGG pathway mcs00970
Organism: Moraxella catarrhalis 25240 (Prokaryotes > Bacteria > other Gammaproteobacteria > Moraxella)
The steps and any description are KEGG's general ones. This genome's genes are matched to them by orthology.
Class: Genetic Information Processing > Translation

## Reactions
* L-Tyrosine => L-Tyrosyl-tRNA(Tyr). ATP + L-Tyrosine + tRNA(Tyr) <=> AMP + Diphosphate + L-Tyrosyl-tRNA(Tyr) (R02918, EC 6.1.1.1). Catalysed by tyrosyl-tRNA synthetase: tyrS (DR90_103).
* L-Alanine => L-Alanyl-tRNA. ATP + L-Alanine + tRNA(Ala) <=> AMP + Diphosphate + L-Alanyl-tRNA (R03038, EC 6.1.1.7). Catalysed by alanyl-tRNA synthetase: alaS (DR90_1329).
* L-Arginine => L-Arginyl-tRNA(Arg). ATP + L-Arginine + tRNA(Arg) <=> AMP + Diphosphate + L-Arginyl-tRNA(Arg) (R03646, EC 6.1.1.19). Catalysed by arginyl-tRNA synthetase: argS (DR90_1215).
* L-Asparaginyl-tRNA(Asn) => L-Aspartyl-tRNA(Asn). L-Asparaginyl-tRNA(Asn) + L-Glutamate + Orthophosphate + ADP <=> L-Aspartyl-tRNA(Asn) + L-Glutamine + ATP + H2O (R04212, EC 6.3.5.6). Catalysed by aspartyl-tRNA(Asn)/glutamyl-tRNA(Gln) amidotransferase subunit A: gatA (DR90_355); aspartyl-tRNA(Asn)/glutamyl-tRNA(Gln) amidotransferase subunit B: gatB (DR90_354); aspartyl-tRNA(Asn)/glutamyl-tRNA(Gln) amidotransferase subunit C: gatC (DR90_356).
* L-Cysteine => L-Cysteinyl-tRNA(Cys). ATP + L-Cysteine + tRNA(Cys) <=> AMP + Diphosphate + L-Cysteinyl-tRNA(Cys) (R03650, EC 6.1.1.16). Catalysed by cysteinyl-tRNA synthetase: cysS (DR90_528).
* L-Glutamine => Glutaminyl-tRNA. ATP + L-Glutamine + tRNA(Gln) <=> AMP + Diphosphate + Glutaminyl-tRNA (R03652, EC 6.1.1.18). Catalysed by glutaminyl-tRNA synthetase: glnS (DR90_1271).
* Glutaminyl-tRNA => L-Glutamyl-tRNA(Gln). Glutaminyl-tRNA + L-Glutamate + Orthophosphate + ADP <=> L-Glutamyl-tRNA(Gln) + L-Glutamine + ATP + H2O (R03905, EC 6.3.5.7). Catalysed by aspartyl-tRNA(Asn)/glutamyl-tRNA(Gln) amidotransferase subunit A: gatA; aspartyl-tRNA(Asn)/glutamyl-tRNA(Gln) amidotransferase subunit B: gatB; aspartyl-tRNA(Asn)/glutamyl-tRNA(Gln) amidotransferase subunit C: gatC.
* Glycine => Glycyl-tRNA(Gly). ATP + Glycine + tRNA(Gly) <=> AMP + Diphosphate + Glycyl-tRNA(Gly) (R03654, EC 6.1.1.14). Catalysed by glycyl-tRNA synthetase alpha chain: glyQ (DR90_310); glycyl-tRNA synthetase beta chain: glyS (DR90_311).
* L-Histidine => L-Histidyl-tRNA(His). ATP + L-Histidine + tRNA(His) <=> AMP + Diphosphate + L-Histidyl-tRNA(His) (R03655, EC 6.1.1.21). Catalysed by histidyl-tRNA synthetase: hisS (DR90_741).
* L-Isoleucine => L-Isoleucyl-tRNA(Ile). ATP + L-Isoleucine + tRNA(Ile) <=> AMP + Diphosphate + L-Isoleucyl-tRNA(Ile) (R03656, EC 6.1.1.5). Catalysed by isoleucyl-tRNA synthetase: ileS (DR90_1412).
* L-Leucine => L-Leucyl-tRNA. ATP + L-Leucine + tRNA(Leu) <=> AMP + Diphosphate + L-Leucyl-tRNA (R03657, EC 6.1.1.4). Catalysed by leucyl-tRNA synthetase: leuS (DR90_626).
* L-Lysine => L-Lysyl-tRNA. ATP + L-Lysine + tRNA(Lys) <=> AMP + Diphosphate + L-Lysyl-tRNA (R03658, EC 6.1.1.6). Catalysed by lysyl-tRNA synthetase, class II: lysS (DR90_878).
* L-Methionine => L-Methionyl-tRNA. ATP + L-Methionine + tRNA(Met) <=> AMP + Diphosphate + L-Methionyl-tRNA (R03659, EC 6.1.1.10). Catalysed by methionyl-tRNA synthetase: metG (DR90_527).
* L-Methionyl-tRNA + 10-Formyltetrahydrofolate <=> Tetrahydrofolate + N-Formylmethionyl-tRNA (R03940, EC 2.1.2.9). Catalysed by methionyl-tRNA formyltransferase: fmt (DR90_84).
* L-Phenylalanine => L-Phenylalanyl-tRNA(Phe). ATP + L-Phenylalanine + tRNA(Phe) <=> AMP + Diphosphate + L-Phenylalanyl-tRNA(Phe) (R03660, EC 6.1.1.20). Catalysed by phenylalanyl-tRNA synthetase alpha chain: pheS (DR90_1759); phenylalanyl-tRNA synthetase beta chain: pheT (DR90_1758).
* L-Proline => L-Prolyl-tRNA(Pro). ATP + L-Proline + tRNA(Pro) <=> AMP + Diphosphate + L-Prolyl-tRNA(Pro) (R03661, EC 6.1.1.15). Catalysed by prolyl-tRNA synthetase: proS (DR90_502).
* L-Serine => L-Seryl-tRNA(Ser). ATP + L-Serine + tRNA(Ser) <=> AMP + Diphosphate + L-Seryl-tRNA(Ser) (R03662, EC 6.1.1.11). Catalysed by seryl-tRNA synthetase: serS (DR90_1384).
* L-Threonine => L-Threonyl-tRNA(Thr). ATP + L-Threonine + tRNA(Thr) <=> AMP + Diphosphate + L-Threonyl-tRNA(Thr) (R03663, EC 6.1.1.3). Catalysed by threonyl-tRNA synthetase: thrS (DR90_475).
* L-Tryptophan => L-Tryptophanyl-tRNA(Trp). ATP + L-Tryptophan + tRNA(Trp) <=> AMP + Diphosphate + L-Tryptophanyl-tRNA(Trp) (R03664, EC 6.1.1.2). Catalysed by tryptophanyl-tRNA synthetase: trpS (DR90_1027).
* L-Valine => L-Valyl-tRNA(Val). ATP + L-Valine + tRNA(Val) <=> AMP + Diphosphate + L-Valyl-tRNA(Val) (R03665, EC 6.1.1.9). Catalysed by valyl-tRNA synthetase: valS (DR90_1396).
* L-Aspartate => L-Aspartyl-tRNA(Asp). tRNA(Asp) + L-Aspartate + ATP <=> L-Aspartyl-tRNA(Asp) + Diphosphate + AMP (R05577, EC 6.1.1.12). Catalysed by aspartyl-tRNA synthetase: aspS (DR90_725).
* L-Glutamate => L-Glutamyl-tRNA(Glu). tRNA(Glu) + L-Glutamate + ATP <=> L-Glutamyl-tRNA(Glu) + Diphosphate + AMP (R05578, EC 6.1.1.17). Catalysed by glutamyl-tRNA synthetase: gltX (DR90_184).
* L-Serine => L-Seryl-tRNA(Sec). ATP + L-Serine + tRNA(Sec) <=> AMP + Diphosphate + L-Seryl-tRNA(Sec) (R08218, EC 6.1.1.11). Catalysed by seryl-tRNA synthetase: serS.

## Other genes on the map
* DR90_113: tRNA-Ala [K14218]
* DR90_1604: tRNA-Ala [K14218]
* DR90_183: tRNA-Ala [K14218]
* DR90_252: tRNA-Ala [K14218]
* DR90_481: tRNA-Ala [K14218]
* DR90_338: tRNA-Arg [K14219]
* DR90_497: tRNA-Arg [K14219]
* DR90_523: tRNA-Arg [K14219]
* DR90_1339: tRNA-Asn [K14220]
* DR90_621: tRNA-Asn [K14220]
* DR90_1202: tRNA-Asp [K14221]
* DR90_796: tRNA-Asp [K14221]
* DR90_1434: tRNA-Cys [K14222]
* DR90_1717: tRNA-Gln [K14223]
* DR90_1718: tRNA-Gln [K14223]
* DR90_182: tRNA-Glu [K14224]
* DR90_587: tRNA-Glu [K14224]
* DR90_1194: tRNA-Gly [K14225]
* DR90_1653: tRNA-Gly [K14225]
* DR90_232: tRNA-Gly [K14225]
* DR90_524: tRNA-His [K14226]
* DR90_112: tRNA-Ile [K14227]
* DR90_1605: tRNA-Ile [K14227]
* DR90_251: tRNA-Ile [K14227]
* DR90_480: tRNA-Ile [K14227]
* DR90_1435: tRNA-Leu [K14228]
* DR90_193: tRNA-Leu [K14228]
* DR90_520: tRNA-Leu [K14228]
* DR90_773: tRNA-Leu [K14228]
* DR90_947: tRNA-Leu [K14228]
* DR90_622: tRNA-Lys [K14229]
* DR90_623: tRNA-Lys [K14229]
* DR90_194: tRNA-Met [K14230]
* DR90_249: tRNA-Met [K14230]
* DR90_519: tRNA-Met [K14230]
* DR90_1636: tRNA-Phe [K14231]
* DR90_411: tRNA-Phe [K14231]
* DR90_353: tRNA-Pro [K14232]
* DR90_522: tRNA-Pro [K14232]
* DR90_1213: tRNA-Ser [K14233]
* DR90_1214: tRNA-Ser [K14233]
* DR90_312: tRNA-Ser [K14233]
* DR90_337: tRNA-Ser [K14233]
* DR90_1652: tRNA-Thr [K14234]
* DR90_1656: tRNA-Thr [K14234]
* DR90_1650: tRNA-Trp [K14235]
* DR90_1654: tRNA-Tyr [K14236]
* DR90_1201: tRNA-Val [K14237]
* DR90_1478: tRNA-Val [K14237]
* DR90_795: tRNA-Val [K14237]
